A KEGG organism pathway
Organism: Corynebacterium ulcerans 210932 (Prokaryotes > Bacteria > Actinomycetota > Corynebacterium)
The steps and any description are KEGG's general ones. This genome's genes are matched to them by orthology.

Reactions
* Dolichyl phosphate D-mannose + [Protein]-L-serine <=> Dolichyl phosphate + G13027 (R07620, EC 2.4.1.109). Catalysed by dolichyl-phosphate-mannose-protein mannosyltransferase: Cul210932_0753.

The pathway described above: Other types of O-glycan biosynthesis - Corynebacterium ulcerans 210932
KEGG pathway cun00514
Class: Metabolism > Glycan biosynthesis and metabolism

O-linked glycosylation is the attachment of monosaccharides to the hydroxyl groups of amino acids, mostly serine and threonine, and is found in eukaryotes, archaea and bacteria. O-glycans exhibit diverse types of modifications where the innermost monosaccharide is N-acetylgalactosamine (map00512), mannose in mammals (map00515), and others (this map) including N-acetylglucosamine, fucose, glucose, galactose, mannose in yeast and arabinose in plants.
